Glutathione metabolism in Lactiplantibacillus plantarum
Subsystem of Lactobacillus plantarum strain Nizo2776 (Tjmoutinho/Lactobacillus), a genome-scale metabolic model of Lactiplantibacillus plantarum. It holds 5 reactions and 5 genes.
The model file names no subsystems; reactions are grouped by the subsystem or pathway that their identifiers have in BiGG, VMH, KEGG or MetaCyc, so a group may be only a fragment of its pathway.

1. L-cysteinylglycine dipeptidase (rxn00650_c), EC 3.4.11.1, 3.4.11.2, 3.4.11.23
   H2O + Cys-Gly <-> Glycine + L-Cysteine  (cytosol)
   Genes: 1590_._210_._peg_._2225 or 1590_._210_._peg_._43

2. gamma-L-Glutamyl-L-cysteine:glycine ligase (ADP-forming) (rxn00351_c), EC 6.3.2.3
   ATP + Glycine + gamma-Glutamylcysteine -> ADP + Phosphate + GSH + H+  (cytosol)
   Genes: 1590_._210_._peg_._993

3. Glutathione:hydrogen-peroxide oxidoreductase (rxn00205_c), EC 1.11.1.9
   H2O2 + 2 GSH -> 2 H2O + Oxidized glutathione  (cytosol)
   Genes: 1590_._210_._peg_._1758 or 1590_._210_._peg_._1758

4. Thiosulfate:thiol sulfurtransferase (rxn06060_c), EC 2.8.1.3
   2 GSH + H2S2O3 <-> H+ + Sulfite + Oxidized glutathione + H2S  (cytosol)
   Genes: 1590_._210_._peg_._2852

5. L-Glutamate:L-cysteine gamma-ligase (ADP-forming) (rxn00646_c), EC 6.3.2.2
   ATP + L-Glutamate + L-Cysteine -> ADP + Phosphate + H+ + gamma-Glutamylcysteine  (cytosol)
   Genes: 1590_._210_._peg_._993

Genes: 1590_._210_._peg_._993, 1590_._210_._peg_._2225, 1590_._210_._peg_._43, 1590_._210_._peg_._1758, 1590_._210_._peg_._2852